One subsystem of AGORA2 Acinetobacter lwoffii TG19636, a genome-scale metabolic model of Acinetobacter lwoffii TG19636, version 2.01: 30 reactions and 20 genes.

1. 3-deoxy-D-manno-octulosonic-acid 8-phosphate synthease, reversible, EC 2.5.1.55
   D-Arabinose 5-phosphate + H2O + Phosphoenolpyruvate ⇌ 3-Deoxy-D-manno-octulosonate 8-phosphate + phosphate  (cytosol)
   Genes: B799_RS0100555

2. 3-deoxy-manno-octulosonate-8-phosphatase, EC 3.1.3.45
   H2O + 3-Deoxy-D-manno-octulosonate 8-phosphate → 3-Deoxy-D-manno-2-octulosonate + phosphate  (cytosol)
   Genes: B799_RS0117230 or PYW33_RS08960

3. 3-deoxy-manno-octulosonate cytidylyltransferase, EC 2.7.7.38
   CTP + 3-Deoxy-D-manno-2-octulosonate → CMP-3-deoxy-D-manno-octulosonate + Diphosphate  (cytosol)
   Genes: (WP_004278879.1 or B799_RS0108400) or (WP_004279883.1 or B799_RS0115685)

4. 3-deoxy-D-manno-octulosonic acid transferase, EC 2.4.99.13
   CMP-3-deoxy-D-manno-octulosonate + KDO-lipid IV(A) ⇌ CMP + H+ + KDO(2)-lipid IV(A)  (cytosol)

5. Endotoxin Synthesis (lauroyl transferase), EC 2.3.1.-
   Dodecanoyl-ACP (n-C12:0ACP) + KDO(2)-lipid IV(A) → acyl carrier protein + KDO(2)-lipid IV(A) with laurate  (cytosol)
   Genes: B799_RS0116995 or B799_RS0102135 or B799_RS0111150

6. Endotoxin Synthesis (myristoyl transferase), EC 2.3.1.-
   KDO(2)-lipid IV(A) with laurate + Myristoyl-ACP (n-C14:0ACP) → acyl carrier protein + KDO(2)-lipid (A)  (cytosol)

7. heptosyltransferase I (LPS core synthesis), EC 2.4.1.-
   ADP-L-glycero-D-manno-heptose + KDO(2)-lipid (A) → ADP + H+ + heptosyl-kdo2-lipidA  (cytosol)

8. heptosyltransferase II (LPS core synthesis), EC 2.4.1.-
   ADP-L-glycero-D-manno-heptose + heptosyl-kdo2-lipidA → ADP + H+ + heptosyl-heptosyl-kdo2-lipidA  (cytosol)

9. LPS heptose kinase I (LPS core synthesis), EC 2.7.1.166
   ATP + heptosyl-heptosyl-kdo2-lipidA → ADP + H+ + phospho-heptosyl-heptosyl-kdo2-lipidA  (cytosol)

10. heptosyltransferase III (LPS core synthesis), EC 2.4.1.-
   ADP-L-glycero-D-manno-heptose + phospho-heptosyl-heptosyl-kdo2-lipidA → ADP + H+ + heptosyl-phospho-heptosyl-heptosyl-kdo2-lipidA  (cytosol)

11. LPS heptose kinase II (LPS core synthesis), EC 2.7.1.167
   ATP + heptosyl-phospho-heptosyl-heptosyl-kdo2-lipidA → ADP + H+ + phospho-heptosyl-phospho-heptosyl-heptosyl-kdo2-lipidA  (cytosol)

12. 3-deoxy-D-manno-octulosonic acid transferase III (LPS core biosynthesis), EC 2.4.99.12
   CMP-3-deoxy-D-manno-octulosonate + phospho-heptosyl-phospho-heptosyl-heptosyl-kdo2-lipidA → CMP + H+ + kdo-phospho-heptosyl-phospho-heptosyl-heptosyl-kdo2-lipidA  (cytosol)

13. rhamnosyltransferase I (LPS core biosynthesis), EC 2.4.1.-
   dTDP-L-rhamnose + kdo-phospho-heptosyl-phospho-heptosyl-heptosyl-kdo2-lipidA → dTDP + H+ + inner core oligosaccharide lipid A (E coli)  (cytosol)

14. glucosyltransferase I (LPS core synthesis), EC 2.4.1.-
   inner core oligosaccharide lipid A (E coli) + UDPglucose → glucosyl-inner core oligosaccharide lipid A + H+ + UDP  (cytosol)

15. galactosyltransferase I (LPS core synthesis), EC 2.4.1.-
   glucosyl-inner core oligosaccharide lipid A + UDPglucose → galactosyl-glucosyl-inner core oligosaccharide lipid A + H+ + UDP  (cytosol)

16. glucosyltransferase II (LPS core synthesis), EC 2.4.1.-
   galactosyl-glucosyl-inner core oligosaccharide lipid A + UDPglucose → glucosyl-galactosyl-glucosyl-inner core oligosaccharide lipid A + H+ + UDP  (cytosol)

17. glucosyltransferase III (LPS core synthesis), EC 2.4.1.-
   glucosyl-galactosyl-glucosyl-inner core oligosaccharide lipid A + UDPglucose → glucosyl-glucosyl-galactosyl-glucosyl-inner core oligosaccharide lipid A + H+ + UDP  (cytosol)

18. heptosyltransferase IV (LPS core synthesis), EC 2.4.1.56
   ADP-L-glycero-D-manno-heptose + glucosyl-glucosyl-galactosyl-glucosyl-inner core oligosaccharide lipid A → ADP + core oligosaccharide lipid A + H+  (cytosol)

19. 3-deoxy-D-manno-octulosonic acid transferase, EC 2.4.99.12
   CMP-3-deoxy-D-manno-octulosonate + 2,3,23-Tetrakis(beta-hydroxymyristoyl)-D-glucosaminyl-1,6-beta-D-glucosamine 1,4-bisphosphate → CMP + H+ + KDO-lipid IV(A)  (cytosol)

20. sedoheptulose 7-phosphate isomerase (reversible), EC 5.3.1.-
   Sedoheptulose 7-phosphate ⇌ D-Glycero-D-manno-heptose 7-phosphate  (cytosol)

21. D-glycero-D-manno-heptose 7-phosphate kinase, EC 2.7.1.167, 2.7.7.70
   ATP + D-Glycero-D-manno-heptose 7-phosphate → ADP + D-Glycero-D-manno-heptose 1,7-bisphosphate + H+  (cytosol)

22. D-glycero-D-manno-heptose 1,7-bisphosphate phosphatase, EC 3.1.3.82, 3.1.3.83
   D-Glycero-D-manno-heptose 1,7-bisphosphate + H2O → D-Glycero-D-manno-heptose 1-phosphate + phosphate  (cytosol)
   Genes: WP_005267166.1

23. D-glycero-D-manno-hepose 1-phosphate adenyltransferase, EC 2.7.1.167, 2.7.7.70
   ATP + D-Glycero-D-manno-heptose 1-phosphate + H+ → ADP-D-glycero-D-manno-heptose + Diphosphate  (cytosol)

24. ADP-D-glycero-D-manno-heptose epimerase, EC 5.1.3.20
   ADP-D-glycero-D-manno-heptose → ADP-L-glycero-D-manno-heptose  (cytosol)

25. dTDP-4-dehydrorhamnose reductase, reversible, EC 1.1.1.133
   dTDP-4-dehydro-6-deoxy-L-mannose(2-) + H+ + NADPH ⇌ dTDP-L-rhamnose + NADP+  (cytosol)

26. UDP-3-O-acetylglucosamine deacetylase, EC 3.5.1.108
   H2O + UDP-3-O-(3-hydroxytetradecanoyl)-N-acetylglucosamine → Acetate + UDP-3-O-(3-hydroxytetradecanoyl)-D-glucosamine  (cytosol)
   Genes: WP_004281319.1 or B799_RS0112550

27. UDP-3-O-(3-hydroxymyristoyl)glucosamine acyltransferase, EC 2.3.1.191
   (R)-3-Hydroxytetradecanoyl-[acyl-carrier protein] + UDP-3-O-(3-hydroxytetradecanoyl)-D-glucosamine → acyl carrier protein + H+ + UDP-2,3-bis(3-hydroxytetradecanoyl)glucosamine  (cytosol)
   Genes: B799_RS0115660

28. Lipid A disaccaride synthase, EC 2.4.1.182
   2,3-Bis(3-hydroxytetradecanoyl)-beta-D-glucosaminyl 1-phosphate + UDP-2,3-bis(3-hydroxytetradecanoyl)glucosamine → H+ + Lipid A Disaccharide + UDP  (cytosol)
   Genes: B799_RS0106630 or WP_005266269.1

29. Tetraacyldisaccharide 4kinase, EC 2.7.1.130
   ATP + Lipid A Disaccharide → ADP + H+ + 2,3,23-Tetrakis(beta-hydroxymyristoyl)-D-glucosaminyl-1,6-beta-D-glucosamine 1,4-bisphosphate  (cytosol)
   Genes: WP_005103480.1 or B799_RS0108395

30. UDP-sugar hydrolase, EC 3.6.1.45
   H2O + UDP-2,3-bis(3-hydroxytetradecanoyl)glucosamine → 2 H+ + 2,3-Bis(3-hydroxytetradecanoyl)-beta-D-glucosaminyl 1-phosphate + UMP  (cytosol)
   Genes: B799_RS0105830 or PYW33_RS08570

Subsystem: Lipopolysaccharide biosynthesis